One subsystem of Model Exported from COBRA Toolbox (emilpaulitz/PCM), a genome-scale metabolic model of an organism or community that the file does not name: 14 reactions and 7 genes.

- [PR0101] Isopentenyl_diphosphate + [PR010301] trans_trans-Farnesyl_diphosphate -> Diphosphate, Pyrophosphate + Geranylgeranyl_diphosphate in the chloroplast. geranylgeranyl pyrophosphate synthetase d0 (EC 2.5.1.29), encoded by ATBur_0_2G18460.
- Diphosphate, Pyrophosphate + Geranylgeranyl_diphosphate -> [PR0101] Isopentenyl_diphosphate + [PR010301] trans_trans-Farnesyl_diphosphate in the chloroplast. geranylgeranyl_pyrophosphate_synthetase_d0 (reversible) (EC 2.5.1.29), encoded by ATBur_0_2G18460.
- [PR0101] Isopentenyl_diphosphate + [PR010301] trans_trans-Farnesyl_diphosphate -> Diphosphate, Pyrophosphate + Geranylgeranyl_diphosphate in the chloroplast. geranylgeranyl pyrophosphate synthetase d0 (EC 2.5.1.29), encoded by ATBur_0_3G23630.
- Diphosphate, Pyrophosphate + Geranylgeranyl_diphosphate -> [PR0101] Isopentenyl_diphosphate + [PR010301] trans_trans-Farnesyl_diphosphate in the chloroplast. geranylgeranyl_pyrophosphate_synthetase_d0 (reversible) (EC 2.5.1.29), encoded by ATBur_0_3G23630.
- [PR0101] Isopentenyl_diphosphate + [PR010301] trans_trans-Farnesyl_diphosphate -> Diphosphate, Pyrophosphate + Geranylgeranyl_diphosphate in the chloroplast. geranylgeranyl pyrophosphate synthetase d0 (EC 2.5.1.29), encoded by ATBur_0_3G23660.
- Diphosphate, Pyrophosphate + Geranylgeranyl_diphosphate -> [PR0101] Isopentenyl_diphosphate + [PR010301] trans_trans-Farnesyl_diphosphate in the chloroplast. geranylgeranyl_pyrophosphate_synthetase_d0 (reversible) (EC 2.5.1.29), encoded by ATBur_0_3G23660.
- [PR0101] Isopentenyl_diphosphate + [PR010301] trans_trans-Farnesyl_diphosphate -> Diphosphate, Pyrophosphate + Geranylgeranyl_diphosphate in the chloroplast. geranylgeranyl pyrophosphate synthetase d0 (EC 2.5.1.29), encoded by ATBur_0_3G23680.
- Diphosphate, Pyrophosphate + Geranylgeranyl_diphosphate -> [PR0101] Isopentenyl_diphosphate + [PR010301] trans_trans-Farnesyl_diphosphate in the chloroplast. geranylgeranyl_pyrophosphate_synthetase_d0 (reversible) (EC 2.5.1.29), encoded by ATBur_0_3G23680.
- [PR0101] Isopentenyl_diphosphate + [PR010301] trans_trans-Farnesyl_diphosphate -> Diphosphate, Pyrophosphate + Geranylgeranyl_diphosphate in the chloroplast. geranylgeranyl pyrophosphate synthetase d0 (EC 2.5.1.29), encoded by ATBur_0_3G39000.
- Diphosphate, Pyrophosphate + Geranylgeranyl_diphosphate -> [PR0101] Isopentenyl_diphosphate + [PR010301] trans_trans-Farnesyl_diphosphate in the chloroplast. geranylgeranyl_pyrophosphate_synthetase_d0 (reversible) (EC 2.5.1.29), encoded by ATBur_0_3G39000.
- [PR0101] Isopentenyl_diphosphate + [PR010301] trans_trans-Farnesyl_diphosphate -> Diphosphate, Pyrophosphate + Geranylgeranyl_diphosphate in the chloroplast. geranylgeranyl pyrophosphate synthetase d0 (EC 2.5.1.29), encoded by ATBur_0_4G43950.
- Diphosphate, Pyrophosphate + Geranylgeranyl_diphosphate -> [PR0101] Isopentenyl_diphosphate + [PR010301] trans_trans-Farnesyl_diphosphate in the chloroplast. geranylgeranyl_pyrophosphate_synthetase_d0 (reversible) (EC 2.5.1.29), encoded by ATBur_0_4G43950.
- [PR0101] Isopentenyl_diphosphate + [PR010301] trans_trans-Farnesyl_diphosphate -> Diphosphate, Pyrophosphate + Geranylgeranyl_diphosphate in the chloroplast. geranylgeranyl pyrophosphate synthetase d0 (EC 2.5.1.29), encoded by ATBur_0_4G45610.
- Diphosphate, Pyrophosphate + Geranylgeranyl_diphosphate -> [PR0101] Isopentenyl_diphosphate + [PR010301] trans_trans-Farnesyl_diphosphate in the chloroplast. geranylgeranyl_pyrophosphate_synthetase_d0 (reversible) (EC 2.5.1.29), encoded by ATBur_0_4G45610.

Genes: ATBur_0_2G18460, ATBur_0_3G23630, ATBur_0_3G23660, ATBur_0_3G23680, ATBur_0_3G39000, ATBur_0_4G43950, ATBur_0_4G45610

Subsystem: MetaCyc:geranylgeranyl diphosphate biosynthesis